One subsystem of KBase model GCF_000283615.1, a genome-scale metabolic model of Tetragenococcus halophilus NBRC 12172: 5 reactions and 1 gene.
The model file names no subsystems; reactions are grouped by the subsystem or pathway that their identifiers have in BiGG, VMH, KEGG or MetaCyc, so a group may be only a fragment of its pathway.

- H2O + L-histidinol-phosphate => Phosphate + L-Histidinol in the cytosol. L-Histidinol-phosphate phosphohydrolase (EC 3.1.3.15), encoded by TEH_RS01650. KEGG R03013.
- CO2 + NH3 + L-Glutamate => H2O + 2 H+ + N-Carbamyl-L-glutamate in the cytosol. N-carbamyl-L-glutamate amidohydrolase (EC 3.5.1.87), no gene assigned. KEGG R00254.
- H+ + N-Carbamyl-L-glutamate => H2O + Hydantoin-propionate in the cytosol. rxn03329, no gene assigned. KEGG R04875.
- H+ + 4-Imidazolone-5-propanoate => H2O + Urocanate in the cytosol. 4,5-Dihydro-4-oxo-5-imidazolepropanoate hydro-lyase (EC 4.2.1.49), no gene assigned. KEGG R02914.
- NH3 + Urocanate => L-Histidine in the cytosol. L-histidine ammonia-lyase (urocanate-forming) (EC 4.3.1.3), no gene assigned. KEGG R01168.

Subsystem: Histidine metabolism